One subsystem of EMBL GEMs Lactobacillus ingluviei str Autruche 4, a genome-scale metabolic model of Lactobacillus ingluviei str Autruche 4: 4 reactions and 4 genes.
The model file names no subsystems; reactions are grouped by the subsystem or pathway that their identifiers have in BiGG, VMH, KEGG or MetaCyc, so a group may be only a fragment of its pathway.

1. Adenylate kinase (Inorganic triphosphate), EC 2.7.4.3
   AMP + Inorganic triphosphate <-> ADP + Diphosphate  (cytosol)
   Genes: WP_040469737.1

2. CMP deaminase, EC 3.5.4.12
   CMP + H+ + H2O -> Ammonium + UMP  (cytosol)
   Genes: WP_019205885.1

3. CTP synthase  NH3, EC 6.3.4.2
   ATP + Ammonium + UTP -> ADP + CTP + 2 H+ + Phosphate  (cytosol)
   Genes: WP_019206489.1

4. 5-Methylcytosine aminohydrolase, EC 3.5.4.1
   H+ + H2O + 5-Methylcytosine <-> Ammonium + Thymine  (cytosol)
   Genes: WP_019206886.1

Genes: WP_040469737.1, WP_019205885.1, WP_019206489.1, WP_019206886.1

Subsystem: Nucleotide Metabolism